Pathway: Biosynthesis of nucleotide sugars - Pseudoalteromonas piscicida
KEGG pathway ppis01250
Organism: Pseudoalteromonas piscicida (Prokaryotes > Bacteria > other Gammaproteobacteria > Pseudoalteromonas)
Projected from a reference pathway through KEGG orthologs, so not all of it need apply to this organism.
Class: Pathway map

[UDP-MurNAc biosynthesis, Fru-6P => UDP-MurNAc (module M00995, complete in this genome)]
1. D-Fructose 6-phosphate => D-Glucosamine 6-phosphate. L-Glutamine + D-Fructose 6-phosphate <=> L-Glutamate + D-Glucosamine 6-phosphate (R00768, EC 2.6.1.16). Catalysed by glutamine---fructose-6-phosphate transaminase (isomerizing): glmS (B1L02_17965).
2. D-Glucosamine 6-phosphate => alpha-D-Glucosamine 1-phosphate. alpha-D-Glucosamine 1-phosphate <=> D-Glucosamine 6-phosphate (R02060, EC 5.4.2.10). Catalysed by phosphoglucosamine mutase: B1L02_06355.
3. alpha-D-Glucosamine 1-phosphate => N-Acetyl-alpha-D-glucosamine 1-phosphate. Acetyl-CoA + alpha-D-Glucosamine 1-phosphate <=> CoA + N-Acetyl-alpha-D-glucosamine 1-phosphate (R05332, EC 2.3.1.157). Catalysed by bifunctional UDP-N-acetylglucosamine pyrophosphorylase / glucosamine-1-phosphate N-acetyltransferase: glmU (B1L02_18370).
4. N-Acetyl-alpha-D-glucosamine 1-phosphate => UDP-N-acetyl-alpha-D-glucosamine. UTP + N-Acetyl-alpha-D-glucosamine 1-phosphate <=> Diphosphate + UDP-N-acetyl-alpha-D-glucosamine (R00416, EC 2.7.7.23). Catalysed by bifunctional UDP-N-acetylglucosamine pyrophosphorylase / glucosamine-1-phosphate N-acetyltransferase: glmU.
5. UDP-N-acetyl-alpha-D-glucosamine => UDP-N-acetyl-3-(1-carboxyvinyl)-D-glucosamine. Phosphoenolpyruvate + UDP-N-acetyl-alpha-D-glucosamine <=> UDP-N-acetyl-3-(1-carboxyvinyl)-D-glucosamine + Orthophosphate (R00660, EC 2.5.1.7). Catalysed by UDP-N-acetylglucosamine 1-carboxyvinyltransferase: murA (B1L02_16960).
6. UDP-N-acetyl-3-(1-carboxyvinyl)-D-glucosamine => UDP-N-acetylmuramate. UDP-N-acetylmuramate + NAD+ <=> UDP-N-acetyl-3-(1-carboxyvinyl)-D-glucosamine + NADH + H+ (R03191, EC 1.3.1.98). Catalysed by UDP-N-acetylmuramate dehydrogenase: B1L02_01030. Alternatively: UDP-N-acetylmuramate + NADP+ <=> UDP-N-acetyl-3-(1-carboxyvinyl)-D-glucosamine + NADPH + H+ (R03192, EC 1.3.1.98). Catalysed by UDP-N-acetylmuramate dehydrogenase: B1L02_01030.

[UDP-ManNAc3NAcA biosynthesis, UDP-GlcNAc => UDP-ManNAc3NAcA (module M01035, complete in this genome)]
1. UDP-N-acetyl-alpha-D-glucosamine => UDP-N-acetyl-2-amino-2-deoxy-D-glucuronate. UDP-N-acetyl-alpha-D-glucosamine + 2 NAD+ + H2O <=> UDP-N-acetyl-2-amino-2-deoxy-D-glucuronate + 2 NADH + 2 H+ (R00421, EC 1.1.1.136). Catalysed by UDP-N-acetyl-D-glucosamine/UDP-N-acetyl-D-galactosamine dehydrogenase: B1L02_14605.
2. UDP-N-acetyl-2-amino-2-deoxy-D-glucuronate => UDP-2-acetamido-2-deoxy-alpha-D-ribo-hex-3-uluronate. UDP-N-acetyl-2-amino-2-deoxy-D-glucuronate + NAD+ <=> UDP-2-acetamido-2-deoxy-alpha-D-ribo-hex-3-uluronate + NADH + H+ (R10140, EC 1.1.1.335). Catalysed by UDP-N-acetyl-2-amino-2-deoxyglucuronate dehydrogenase: B1L02_14600.
3. UDP-2-acetamido-2-deoxy-alpha-D-ribo-hex-3-uluronate => UDP-2-acetamido-3-amino-2,3-dideoxy-alpha-D-glucuronate. UDP-2-acetamido-2-deoxy-alpha-D-ribo-hex-3-uluronate + L-Glutamate <=> UDP-2-acetamido-3-amino-2,3-dideoxy-alpha-D-glucuronate + 2-Oxoglutarate (R10141, EC 2.6.1.98). Catalysed by UDP-2-acetamido-2-deoxy-ribo-hexuluronate aminotransferase: B1L02_14590.
4. UDP-2-acetamido-3-amino-2,3-dideoxy-alpha-D-glucuronate => UDP-2,3-diacetamido-2,3-dideoxy-alpha-D-glucuronate. Acetyl-CoA + UDP-2-acetamido-3-amino-2,3-dideoxy-alpha-D-glucuronate <=> CoA + UDP-2,3-diacetamido-2,3-dideoxy-alpha-D-glucuronate (R10100, EC 2.3.1.201). Catalysed by UDP-2-acetamido-3-amino-2,3-dideoxy-glucuronate N-acetyltransferase: B1L02_14595.
5. UDP-2,3-diacetamido-2,3-dideoxy-alpha-D-glucuronate <=> UDP-2,3-diacetamido-2,3-dideoxy-alpha-D-mannuronate (R09600, EC 5.1.3.23). Catalysed by UDP-GlcNAc3NAcA epimerase: B1L02_14620.

[CMP-KDO biosynthesis, ribulose-5P => CMP-KDO (module M00063, complete in this genome)]
1. D-Ribulose 5-phosphate => D-Arabinose 5-phosphate. D-Arabinose 5-phosphate <=> D-Ribulose 5-phosphate (R01530, EC 5.3.1.13). Catalysed by arabinose-5-phosphate isomerase: B1L02_17000.
2. D-Arabinose 5-phosphate => 3-Deoxy-D-manno-octulosonate 8-phosphate. 3-Deoxy-D-manno-octulosonate 8-phosphate + Orthophosphate <=> Phosphoenolpyruvate + D-Arabinose 5-phosphate + H2O (R03254, EC 2.5.1.55). Catalysed by 2-dehydro-3-deoxyphosphooctonate aldolase (KDO 8-P synthase): B1L02_13255.
3. 3-Deoxy-D-manno-octulosonate 8-phosphate => 3-Deoxy-D-manno-octulosonate. 3-Deoxy-D-manno-octulosonate 8-phosphate + H2O <=> 3-Deoxy-D-manno-octulosonate + Orthophosphate (R03350, EC 3.1.3.45). Catalysed by 3-deoxy-D-manno-octulosonate 8-phosphate phosphatase (KDO 8-P phosphatase): B1L02_17005.
4. 3-Deoxy-D-manno-octulosonate => CMP-3-deoxy-D-manno-octulosonate. CTP + 3-Deoxy-D-manno-octulosonate <=> Diphosphate + CMP-3-deoxy-D-manno-octulosonate (R03351, EC 2.7.7.38). Catalysed by 3-deoxy-manno-octulosonate cytidylyltransferase (CMP-KDO synthetase): B1L02_07620.

[dTDP-L-Rha biosynthesis, Glc-1P => dTDP-L-Rha (module M00793, complete in this genome)]
1. D-Glucose 1-phosphate => dTDP-glucose. dTTP + D-Glucose 1-phosphate <=> Diphosphate + dTDP-glucose (R02328, EC 2.7.7.24). Catalysed by glucose-1-phosphate thymidylyltransferase: rfbA (B1L02_14540), rfbA (B1L02_14655).
2. dTDP-glucose => dTDP-4-oxo-6-deoxy-D-glucose. dTDP-glucose <=> dTDP-4-oxo-6-deoxy-D-glucose + H2O (R06513, EC 4.2.1.46). Catalysed by dTDP-glucose 4,6-dehydratase: B1L02_10965, rfbB (B1L02_14530), rfbB (B1L02_14660).
3. dTDP-4-oxo-6-deoxy-D-glucose <=> dTDP-4-dehydro-beta-L-rhamnose (R06514, EC 5.1.3.13). Catalysed by dTDP-4-dehydrorhamnose 3,5-epimerase: rfbC (B1L02_14535).
4. dTDP-4-dehydro-beta-L-rhamnose => dTDP-L-rhamnose. dTDP-L-rhamnose + NADP+ <=> dTDP-4-dehydro-beta-L-rhamnose + NADPH + H+ (R02777, EC 1.1.1.133). Catalysed by dTDP-4-dehydrorhamnose reductase: rfbD (B1L02_14525).

[UDP-ManNAcA biosynthesis, UDP-GlcNAc => UDP-ManNAcA (module M01014, complete in this genome)]
1. UDP-N-acetyl-alpha-D-glucosamine <=> UDP-N-acetyl-D-mannosamine (R00420, EC 5.1.3.14). Catalysed by UDP-N-acetylglucosamine 2-epimerase (non-hydrolysing): B1L02_14550.
2. UDP-N-acetyl-D-mannosamine => UDP-N-acetyl-D-mannosaminouronate. UDP-N-acetyl-D-mannosamine + 2 NAD+ + H2O <=> UDP-N-acetyl-D-mannosaminouronate + 2 NADH + 2 H+ (R03317, EC 1.1.1.336). Catalysed by UDP-N-acetyl-D-mannosaminuronic acid dehydrogenase: B1L02_14545.

[ADP-LDmanHep biosynthesis, sedoheptulose-7P => ADP-LDmanHep (module M00064, partly present)]
1. Sedoheptulose 7-phosphate <=> D-glycero-beta-D-manno-Heptose 7-phosphate (R05645, EC 5.3.1.28). Catalysed by D-sedoheptulose 7-phosphate isomerase: B1L02_02440, B1L02_10955.
2. D-glycero-beta-D-manno-Heptose 7-phosphate => D-glycero-beta-D-manno-Heptose 1,7-bisphosphate. ATP + D-glycero-beta-D-manno-Heptose 7-phosphate <=> ADP + D-glycero-beta-D-manno-Heptose 1,7-bisphosphate (R05646, EC 2.7.1.167). Catalysed by D-beta-D-heptose 7-phosphate kinase / D-beta-D-heptose 1-phosphate adenosyltransferase: B1L02_02445.
3. D-glycero-beta-D-manno-Heptose 1,7-bisphosphate => D-glycero-beta-D-manno-Heptose 1-phosphate. D-glycero-beta-D-manno-Heptose 1,7-bisphosphate + H2O <=> D-glycero-beta-D-manno-Heptose 1-phosphate + Orthophosphate (R05647, EC 3.1.3.82). Catalysed by D-glycero-D-manno-heptose 1,7-bisphosphate phosphatase: B1L02_02460.
4. D-glycero-beta-D-manno-Heptose 1-phosphate => ADP-D-glycero-beta-D-manno-heptose. ATP + D-glycero-beta-D-manno-Heptose 1-phosphate <=> Diphosphate + ADP-D-glycero-beta-D-manno-heptose (R05644, EC 2.7.7.70). Catalysed by D-beta-D-heptose 7-phosphate kinase / D-beta-D-heptose 1-phosphate adenosyltransferase: B1L02_02445.
5. ADP-D-glycero-beta-D-manno-heptose => ADP-L-glycero-beta-D-manno-heptose. Reaction R05176. No gene is listed for this step.

[UDP-MurNAc biosynthesis, anhMurNAc => UDP-MurNAc (module M00996, partly present)]
1. 1,6-Anhydro-N-acetyl-beta-muramate => N-Acetylmuramic acid 6-phosphate. Reaction R12755. No gene is listed for this step.
2. N-Acetylmuramic acid 6-phosphate => N-Acetylmuramate. N-Acetylmuramic acid 6-phosphate + H2O <=> N-Acetylmuramate + Orthophosphate (R11785, EC 3.1.3.105). Catalysed by N-acetyl-D-muramate 6-phosphate phosphatase: B1L02_07960.
3. N-Acetylmuramate => N-Acetylmuramic acid alpha-1-phosphate. N-Acetylmuramate + ATP <=> N-Acetylmuramic acid alpha-1-phosphate + ADP (R11024, EC 2.7.1.221). Catalysed by N-acetylmuramate 1-kinase: B1L02_02855.
4. N-Acetylmuramic acid alpha-1-phosphate => UDP-N-acetylmuramate. N-Acetylmuramic acid alpha-1-phosphate + UTP <=> UDP-N-acetylmuramate + Diphosphate (R11025, EC 2.7.7.99). Catalysed by N-acetyl-alpha-D-muramate 1-phosphate uridylyltransferase: B1L02_02860.

[UDP-Glc biosynthesis, Glc => UDP-Glc (module M00549, partly present)]
1. alpha-D-Glucose => alpha-D-Glucose 6-phosphate. ATP + alpha-D-Glucose <=> ADP + alpha-D-Glucose 6-phosphate (R01786, EC 2.7.1.2). Catalysed by glucokinase: glk (B1L02_09665); glucokinase: B1L02_18115.
2. alpha-D-Glucose 6-phosphate => D-Glucose 1-phosphate. Reaction R00959. No gene is listed for this step.
3. D-Glucose 1-phosphate => UDP-glucose. UTP + D-Glucose 1-phosphate <=> Diphosphate + UDP-glucose (R00289, EC 2.7.7.9). Catalysed by UTP--glucose-1-phosphate uridylyltransferase: galU (B1L02_14375).

[GDP-DDmanHep biosynthesis, sedoheptulose-7P => GDP-DDmanHep (module M01028, partly present)]
1. Sedoheptulose 7-phosphate <=> D-glycero-alpha-D-manno-Heptose 7-phosphate (R09769, EC 5.3.1.28). Catalysed by D-sedoheptulose 7-phosphate isomerase: B1L02_02440, B1L02_10955.
2. D-glycero-alpha-D-manno-Heptose 7-phosphate => D-glycero-alpha-D-manno-Heptose 1,7-bisphosphate. Reaction R09770. No gene is listed for this step.
3. D-glycero-alpha-D-manno-Heptose 1,7-bisphosphate => D-glycero-alpha-D-manno-Heptose 1-phosphate. D-glycero-alpha-D-manno-Heptose 1,7-bisphosphate + H2O <=> D-glycero-alpha-D-manno-Heptose 1-phosphate + Orthophosphate (R09771, EC 3.1.3.83). Catalysed by D-glycero-D-manno-heptose 1,7-bisphosphate phosphatase: B1L02_02460.
4. D-glycero-alpha-D-manno-Heptose 1-phosphate => GDP-D-glycero-alpha-D-manno-heptose. Reaction R09772. No gene is listed for this step.

[Further reactions]
  UDP-N-acetyl-alpha-D-glucosamine => UDP-2-acetamido-2,6-dideoxy-beta-L-arabino-hexos-4-ulose. UDP-N-acetyl-alpha-D-glucosamine <=> UDP-2-acetamido-2,6-dideoxy-beta-L-arabino-hexos-4-ulose + H2O (R09697, EC 4.2.1.115). Catalysed by UDP-N-acetylglucosamine 4,6-dehydratase: pseB (B1L02_10905).
  UDP-N-acetyl-alpha-D-glucosamine => UDP-2-acetamido-4-dehydro-2,6-dideoxyglucose. UDP-N-acetyl-alpha-D-glucosamine <=> UDP-2-acetamido-4-dehydro-2,6-dideoxyglucose + H2O (R10266, EC 4.2.1.135). Catalysed by UDP-N-acetylglucosamine 4,6-dehydratase: B1L02_14420.
  D-Mannose 1-phosphate => GDP-mannose. GTP + D-Mannose 1-phosphate <=> Diphosphate + GDP-mannose (R00885, EC 2.7.7.13). Catalysed by mannose-1-phosphate guanylyltransferase: B1L02_11040.
  UDP-N-acetyl-D-galactosamine => UDP-N-acetyl-D-galactosaminuronic acid. UDP-N-acetyl-D-galactosamine + 2 NAD+ + H2O <=> UDP-N-acetyl-D-galactosaminuronic acid + 2 NADH + 2 H+ (R06894, EC 1.1.1.-). Catalysed by UDP-N-acetyl-D-glucosamine/UDP-N-acetyl-D-galactosamine dehydrogenase: B1L02_14605.
  dTDP-4-amino-4,6-dideoxy-D-glucose => dTDP-4-acetamido-4,6-dideoxy-D-glucose. Acetyl-CoA + dTDP-4-amino-4,6-dideoxy-D-glucose <=> CoA + dTDP-4-acetamido-4,6-dideoxy-D-glucose (R10174, EC 2.3.1.209). Catalysed by dTDP-4-amino-4,6-dideoxy-D-glucose acyltransferase: B1L02_14685.
  UDP-glucose => UDP-glucuronate. UDP-glucose + H2O + 2 NAD+ <=> UDP-glucuronate + 2 NADH + 2 H+ (R00286, EC 1.1.1.22). Catalysed by UDPglucose 6-dehydrogenase: B1L02_14575.
  UDP-glucose <=> UDP-alpha-D-galactose (R00291, EC 5.1.3.2). Catalysed by UDP-glucose 4-epimerase: galE (B1L02_15015).
  D-Glucose 1-phosphate => ADP-glucose. ATP + D-Glucose 1-phosphate <=> Diphosphate + ADP-glucose (R00948, EC 2.7.7.27). Catalysed by glucose-1-phosphate adenylyltransferase: glgC (B1L02_20140).
  alpha-D-Glucose 6-phosphate <=> D-Fructose 6-phosphate (R13199, EC 5.3.1.9). Catalysed by glucose-6-phosphate isomerase: B1L02_10090.
  N-Acetyl-D-glucosamine => N-Acetyl-alpha-D-glucosamine 1-phosphate. N-Acetyl-D-glucosamine + ATP <=> N-Acetyl-alpha-D-glucosamine 1-phosphate + ADP (R08968, EC 2.7.1.162, 2.7.1.-). Catalysed by N-acetylmuramate 1-kinase: B1L02_02855.
  D-Fructose => D-Fructose 6-phosphate. ATP + D-Fructose <=> ADP + D-Fructose 6-phosphate (R00760, EC 2.7.1.4). Catalysed by fructokinase: B1L02_19600, B1L02_20670.

[Modules complete in this genome]
  CMP-KDO biosynthesis, ribulose-5P => CMP-KDO (M00063)
  dTDP-L-Rha biosynthesis, Glc-1P => dTDP-L-Rha (M00793)
  UDP-GlcNAc biosynthesis, prokaryotes, Fru-6P => UDP-GlcNAc (M00909)
  UDP-MurNAc biosynthesis, Fru-6P => UDP-MurNAc (M00995)
  UDP-ManNAc3NAcA biosynthesis, UDP-GlcNAc => UDP-ManNAc3NAcA (M01035)
  UDP-ManNAcA biosynthesis, UDP-GlcNAc => UDP-ManNAcA (M01014)
